Exchange and demand reactions in Lacticaseibacillus rhamnosus
Subsystem of Lactobacillus rhamnosus strain LR5 (Tjmoutinho/Lactobacillus), a genome-scale metabolic model of Lacticaseibacillus rhamnosus. It holds 106 reactions.

Boundary reactions, extracellular, both ways: H+; L-methionine R-oxide; Pb; Glycine; L-alanylglycine; ala-L-Thr-L; ala-L-glu-L; Salicin; Cd2+; GLUM; D-Fructose; Glycerol-3-phosphate; H2O; Cu2+; D-Mannitol; Cys-Gly; GLCN; NH3; hexanesulfonate; Fe2+; Maltose; Glycerol; Gly-Met; Phosphate; L-Methionine; Choline sulfate; Zn2+; Choline; ala-L-asp-L; Sucrose; Melibiose; ethanesulfonate; Dulcose; Taurine; Gly-Phe; D-Serine; L-Serine; Xylose; D-Methionine; N-Acetyl-D-glucosamine; Butyro-betaine; Gly-Cys; Ursin; LACT; XAN; Gly-Gln; Riboflavin; Amylotriose; Sorbitol; D-Alanine; Mg; D-Mannose; Thyminose; Isethionate; butanesulfonate; L-Lysine; BET; Gly-Tyr; fe3; Na+; Mn2+; Co2+; ARSENOBETAINE; L-Methionine S-oxide; Hg2+; Ala-Leu; L-Cysteate; gly-asp-L; D-Glucose; MOPS; TRHL; D-Ribose; crotonobetaine; Sulfoacetate; gly-pro-L; Maltohexaose; Gly-Leu; O2; gly-glu-L; methanesulfonate; Ala-Gln; Uracil; L-Glutamine; met-L-ala-L; gly-asn-L; K+; Ala-His; Thiamin; CELB; L-Inositol; CO2; L-Valine; Cl-; Menaquinone 7; Sulfate; L-Arginine; PAN; L-Isoleucine; Heme; L-Tryptophan; ocdca; Folate; Ca2+; Nicotinamide ribonucleotide; Spermidine.
Boundary reactions, cytosol, both ways: Biomass.